SRR9206397.asm1 (Gibbons-Lab/2021_microbiome_course_data): Inorganic Ion Transport and Metabolism
Organism: an organism or community that the file does not name
54 reactions and 56 genes.
The model file names no subsystems; reactions are grouped by the subsystem or pathway that their identifiers have in BiGG, VMH, KEGG or MetaCyc, so a group may be only a fragment of its pathway.

reaction | equation | compartment | EC | gene rule | PMID
Arsenate reductase | Arsenate + 2 Reduced glutathione + 2 H+ → Arsenite + Oxidized glutathione + H2O | cytosol | 1.20.4.1 | k141_116_9 | -
Calcium / sodium antiporter (1:1) | Calcium [cytosol] + Sodium [periplasm] ⇌ Calcium [periplasm] + Sodium [cytosol] | several | - | k141_99_4 | -
Chloride transport out via proton antiport (2:1) (periplasm) | 2 Chloride [cytosol] + H+ [periplasm] → 2 Chloride [periplasm] + H+ [cytosol] | several | - | k141_64_19 or k141_81_103 | -
Copper (Cu+2) ABC transporter (periplasm) | ATP [cytosol] + Copper [cytosol] + H2O [cytosol] → ADP [cytosol] + Copper [periplasm] + H+ [cytosol] + Phosphate [cytosol] | several | 3.6.3.4 | k141_145_61 or k141_32_7 or k141_48_58 | -
23dhbsz3  Fe III import | 2-3-dihydroxybenzoylserine trimer-Fe-III [extracellular space] + H+ [periplasm] → 2-3-dihydroxybenzoylserine trimer-Fe-III [periplasm] + H+ [cytosol] | several | - | k141_47_106 | -
23dhbsz3 Fe III transport via ABC system periplasm | ATP [cytosol] + 2-3-dihydroxybenzoylserine trimer-Fe-III [periplasm] + H2O [cytosol] → ADP [cytosol] + 2-3-dihydroxybenzoylserine trimer-Fe-III [cytosol] + H+ [cytosol] + Phosphate [cytosol] | several | - | k141_75_89 | -
Fe3dhbzs3 Fe III reduction and offloading | FADH2 + 2 2-3-dihydroxybenzoylserine trimer-Fe-III → 2 2-3-dihydroxybenzoylserine trimer + FAD + 2 Fe2+ + 4 H+ | cytosol | - | - | -
23DHBS polymer hydrolase | 2-3-dihydroxybenzoylserine trimer + H2O → 2-3-dihydroxybenzoylserine dimer + 2,3-dihydroxybenzoylserine + H+ | cytosol | - | - | -
23DHBS polymer hydrolase | 2-3-dihydroxybenzoylserine dimer + H2O → 2 2,3-dihydroxybenzoylserine + H+ | cytosol | - | - | -
FMNH2-dependent monooxygenase (methanesulfonate) | Reduced FMN + Methanesulfonate + O2 → Formaldehyde + FMN C17H19N4O9P + H2O + H+ + Sulfite | cytosol | 1.14.14.34, 1.14.14.5 | - | -
Iron (II) transport via ABC system (periplasm) | ATP [cytosol] + Fe2+ [periplasm] + H2O [cytosol] → ADP [cytosol] + Fe2+ [cytosol] + H+ [cytosol] + Phosphate [cytosol] | several | - | k141_30_32 or k141_90_23 | -
Iron (II) transport in via proton symport (periplasm) | Fe2+ [periplasm] + H+ [periplasm] → Fe2+ [cytosol] + H+ [cytosol] | several | - | k141_52_31 | -
Iron transport from ferric-dicitrate via ABC system (periplasm) | ATP [cytosol] + Fe(III)dicitrate [periplasm] + H2O [cytosol] → ADP [cytosol] + 2 Citrate [cytosol] + Iron (Fe3+) [cytosol] + H+ [cytosol] + Phosphate [cytosol] | several | - | k141_24_7 or k141_75_89 or (k141_138_25 and k141_75_88) | -
Iron (III) transport via ABC system (periplasm to cytoplasm) | ATP [cytosol] + Iron (Fe3+) [periplasm] + H2O [cytosol] → ADP [cytosol] + Iron (Fe3+) [cytosol] + H+ [cytosol] + Phosphate [cytosol] | several | 3.6.3.30 | k141_131_77 or k141_138_25 | -
Fe-enterobactin transport via ABC system (periplasm) | ATP [cytosol] + Fe-enterobactin [periplasm] + H2O [cytosol] → ADP [cytosol] + Fe-enterobactin [cytosol] + H+ [cytosol] + Phosphate [cytosol] | several | 3.6.3.34 | k141_75_89 or (k141_75_88 and k141_75_89) | -
Fe-enterobactin reduction via nadph | 2 Fe-enterobactin + NADPH → 2 Enterochelin + 2 Fe2+ + H+ + NADP+ | cytosol | - | - | -
Enterochelin transport (secretion periplasm) | Enterochelin [periplasm] + H+ [periplasm] → Enterochelin [extracellular space] + H+ [cytosol] | several | - | - | -
Mercury (Hg+2) ABC transporter (periplasm) | ATP [cytosol] + H2O [cytosol] + Mercury charged 2 [cytosol] → ADP [cytosol] + H+ [cytosol] + Mercury charged 2 [periplasm] + Phosphate [cytosol] | several | - | k141_145_61 | -
Magnesium (+2) transport in via diffusion | Magnesium [periplasm] → Magnesium [cytosol] | several | - | k141_133_239 or k141_29_23 | -
Magnesium (Mg+2) ABC transporter (ubtake, periplasm) | ATP [cytosol] + H2O [cytosol] + Magnesium [periplasm] → ADP [cytosol] + H+ [cytosol] + Magnesium [cytosol] + Phosphate [cytosol] | several | 3.6.3.2 | k141_145_36 or k141_67_42 or (k141_133_239 and k141_143_7) | -
Manganese Mn2 transport via ABC system periplasm | ATP [cytosol] + H2O [cytosol] + Manganese [periplasm] → ADP [cytosol] + H+ [cytosol] + Manganese [cytosol] + Phosphate [cytosol] | several | 3.6.3.35 | k141_30_32 or k141_31_1 or k141_39_49 or k141_76_7 or k141_78_32 | -
Molybdate transport via ABC system (periplasm) | ATP [cytosol] + H2O [cytosol] + Molybdate [periplasm] → ADP [cytosol] + H+ [cytosol] + Molybdate [cytosol] + Phosphate [cytosol] | several | 3.6.3.29 | k141_104_28 or k141_12_87 or k141_136_52 or k141_75_21 or k141_81_8 or (k141_104_28 and k141_12_87) | -
Sodium proton antiporter (H:NA is 2) (periplasm) | 2 H+ [periplasm] + Sodium [cytosol] → 2 H+ [cytosol] + Sodium [periplasm] | several | - | k141_52_39 | -
Sodium transport out via proton antiport (cytoplasm to periplasm) | H+ [periplasm] + Sodium [cytosol] → H+ [cytosol] + Sodium [periplasm] | several | - | k141_28_73 or k141_32_12 or k141_49_2 or k141_64_56 or k141_78_129 | -
Ammonia reversible transport (periplasm) | Ammonium [periplasm] ⇌ Ammonium [cytosol] | several | - | k141_47_59 (can also be spontaneous) | -
Nitrite transport in via proton symport, reversible (periplasm) | H+ [periplasm] + Nitrite [periplasm] → H+ [cytosol] + Nitrite [cytosol] | several | - | k141_133_174 | -
O2 transport via diffusion (periplasm) | O2 [periplasm] ⇌ O2 [cytosol] | several | - | none (spontaneous) | -
Phosphate reversible transport via symport (periplasm) | H+ [periplasm] + Phosphate [periplasm] → H+ [cytosol] + Phosphate [cytosol] | several | - | k141_64_33 | -
Phosphate export via facillated diffusion (periplasm) | Phosphate [cytosol] → Phosphate [periplasm] | several | - | k141_145_46 | -
Phosphate transport via ABC system (uptake, periplasm) | ATP [cytosol] + H2O [cytosol] + Phosphate [periplasm] → ADP [cytosol] + H+ [cytosol] + 2 Phosphate [cytosol] | several | 3.6.3.27 | k141_12_86 and k141_12_87 and k141_12_88 | -
Salmochelin S4 Fe III transport via ABC system periplasm | ATP [cytosol] + H2O [cytosol] + Salmochelin-S4-Fe-III [periplasm] → ADP [cytosol] + H+ [cytosol] + Phosphate [cytosol] + Salmochelin-S4-Fe-III [cytosol] | several | - | k141_75_89 | -
Salmochelin S4 Fe III reduction Fe III unloading | FADH2 + 2 Salmochelin-S4-Fe-III → FAD + 2 Fe2+ + 4 H+ + 2 Salmochelin-S4 | cytosol | - | - | -
Salmochelin S4 transport secretion periplasm | H+ [periplasm] + Salmochelin-S4 [periplasm] → H+ [cytosol] + Salmochelin-S4 [extracellular space] | several | - | - | -
Selenite transport via diffusion, cytosol | Selenite [extracellular space] ⇌ Selenite [cytosol] | several | - | - | -
Selenatenate transport via ABC system (periplasm) | ATP [cytosol] + H2O [cytosol] + Selenate [periplasm] → ADP [cytosol] + H+ [cytosol] + Phosphate [cytosol] + Selenate [cytosol] | several | - | k141_138_25 or k141_81_8 | -
SELt | Selenate [extracellular space] ⇌ Selenate [cytosol] | several | - | - | -
Selenate transport via proton symport (periplasm) | 2 H+ [periplasm] + Selenate [periplasm] → 2 H+ [cytosol] + Selenate [cytosol] | several | - | k141_75_21 | -
Selenite transport via proton symport (periplasm) | H+ [periplasm] + Selenite [periplasm] → H+ [cytosol] + Selenite [cytosol] | several | - | k141_75_21 | -
Sulfate transport in via proton symport (periplasm to cytoplasm) | H+ [periplasm] + Sulfate [periplasm] → H+ [cytosol] + Sulfate [cytosol] | several | - | k141_154_22 | -
Sulfate transport via ABC system (periplasm) | ATP [cytosol] + H2O [cytosol] + Sulfate [periplasm] → ADP [cytosol] + H+ [cytosol] + Phosphate [cytosol] + Sulfate [cytosol] | several | 3.6.3.25 | k141_104_28 or k141_12_87 or k141_75_21 or k141_80_8 or k141_81_8 or (k141_104_28 and k141_12_87) | -
Thiosulfate transport via ABC system (periplasm) | ATP [cytosol] + H2O [cytosol] + Thiosulfate [periplasm] → ADP [cytosol] + H+ [cytosol] + Phosphate [cytosol] + Thiosulfate [cytosol] | several | 3.6.3.25 | k141_75_21 or k141_81_8 | -
Cadmium (Cd+2) ABC transporter (periplasm) | ATP [cytosol] + Cadmium [cytosol] + H2O [cytosol] → ADP [cytosol] + Cadmium [periplasm] + H+ [cytosol] + Phosphate [cytosol] | several | 3.6.3.3, 3.6.3.46 | k141_145_61 | -
Cadmium (+2) transport in via permease (no H+) | Cadmium [periplasm] → Cadmium [cytosol] | several | - | - | -
Cobalt (Co+2) ABC transporter (periplasm) | ATP [cytosol] + Co2+ [cytosol] + H2O [cytosol] → ADP [cytosol] + Co2+ [periplasm] + H+ [cytosol] + Phosphate [cytosol] | several | - | k141_138_25 or k141_145_61 | -
Cobalt transport in via permease (no H+) | Co2+ [periplasm] → Co2+ [cytosol] | several | - | k141_29_23 | -
Cobalt II transport via ABC system periplasm I | ATP [cytosol] + Co2+ [periplasm] + H2O [cytosol] → ADP [cytosol] + Co2+ [cytosol] + H+ [cytosol] + Phosphate [cytosol] | several | - | k141_138_25 or k141_78_27 | -
Potassium ABC transporter (periplasm) | ATP [cytosol] + H2O [cytosol] + Potassium [periplasm] → ADP [cytosol] + H+ [cytosol] + Potassium [cytosol] + Phosphate [cytosol] | several | 3.6.3.10, 3.6.3.12 | (k141_95_4 and k141_95_5) or (k141_95_4 and k141_95_5 and k141_95_6) or (k141_95_4 and k141_95_5 and k141_95_6 and k141_95_8) | -
Potassium transport out via proton antiport (periplasm) | H+ [periplasm] + Potassium [cytosol] → H+ [cytosol] + Potassium [periplasm] | several | - | k141_133_219 or k141_32_12 or k141_52_104 or k141_64_56 | -
Potassium transport in via proton symport (periplasm) | H+ [periplasm] + Potassium [periplasm] → H+ [cytosol] + Potassium [cytosol] | several | - | k141_133_182 or k141_143_20 or k141_143_9 or k141_29_8 | -
Nickle (Ni+2) ABC transporter (periplasm) | ATP [cytosol] + H2O [cytosol] + Nickel [cytosol] → ADP [cytosol] + H+ [cytosol] + Nickel [periplasm] + Phosphate [cytosol] | several | 3.6.3.24 | k141_145_61 | -
Nickel (+2) transport in via permease (no H+) | Nickel [periplasm] → Nickel [cytosol] | several | - | k141_29_23 | -
Nickel transport via ABC system (uptake, periplasm) | ATP [cytosol] + H2O [cytosol] + Nickel [periplasm] → ADP [cytosol] + H+ [cytosol] + Nickel [cytosol] + Phosphate [cytosol] | several | 3.6.3.24 | k141_138_25 or k141_33_66 or k141_67_42 or k141_75_21 or k141_75_89 | -
Zinc (Zn+2) ABC transporter, efflux (periplasm) | ATP [cytosol] + H2O [cytosol] + Zinc [cytosol] → ADP [cytosol] + H+ [cytosol] + Phosphate [cytosol] + Zinc [periplasm] | several | 3.6.3.5 | k141_145_61 | -
Zinc (Zn+2) transport via ABC system (periplasm) | ATP [cytosol] + H2O [cytosol] + Zinc [periplasm] → ADP [cytosol] + H+ [cytosol] + Phosphate [cytosol] + Zinc [cytosol] | several | 3.6.3.5 | k141_39_49 or k141_76_7 or (k141_30_32 and k141_39_49) | -

Genes: k141_116_9, k141_99_4, k141_145_61, k141_64_19, k141_81_103, k141_138_25, k141_29_23, k141_32_7, k141_48_58, k141_78_27, k141_75_89, k141_47_106, k141_30_32, k141_90_23, k141_52_31, k141_24_7, k141_75_88, k141_131_77, k141_95_4, k141_95_5, k141_95_6, k141_95_8, k141_133_182, k141_143_20, k141_143_9, k141_29_8, k141_133_219, k141_32_12, k141_52_104, k141_64_56, k141_133_239, k141_145_36, k141_67_42, k141_143_7, k141_31_1, k141_39_49, k141_76_7, k141_78_32, k141_104_28, k141_12_87, k141_136_52, k141_75_21, k141_81_8, k141_52_39, k141_28_73, k141_49_2, k141_78_129, k141_47_59, k141_33_66, k141_133_174, k141_64_33, k141_145_46, k141_12_86, k141_12_88, k141_154_22, k141_80_8